One subsystem of L_lactis_310 (DriesClose/Validation-PaRMMoSaHN), a genome-scale metabolic model of an organism or community that the file does not name: 3 reactions and 2 genes.

1. ATP:2-amino-4-hydroxy-6-hydroxymethyl-7,8-dihydropteridine 6'-pyrophosphotransferase, EC 2.7.6.3
   ATP + 6-hydroxymethyl dihydropterin => H+ + AMP + 2-Amino-4-hydroxy-6-hydroxymethyl-7-8-dihydropteridinediphosphate  (cytosol)
   Genes: MAHDIM_06575

2. 2-amino-4-hydroxy-6-hydroxymethyldihydropteridine diphosphokinase, EC 2.7.6.3
   ATP + 2-amino-6-[1-hydroxyethyl]-7-methyl-7,8-dihydropterin => 2 H+ + AMP + [1-(2-amino-7-methyl-4-oxo-7,8-dihydro-3H-pteridin-6-yl)]ethyl diphosphate  (cytosol)
   Genes: MAHDIM_06575

3. 7,8-dihydropterin-6-yl-methyl-4-(?-D-ribofuranosyl)aminobenzene 5'-phosphate synthase, EC 2.5.1.105
   [1-(2-amino-7-methyl-4-oxo-7,8-dihydro-3H-pteridin-6-yl)]ethyl diphosphate + (1S)-1-(4-aminophenyl)-1,4-anhydro-5-O-phosphonato-D-ribitol => PPi + [1-(2-amino-7-methyl-4-oxo-7,8-dihydro-3H-pteridin-6-yl)]ethyl-4-(beta-D-ribofuranosyl)aminobenzene 5'-phosphate  (cytosol)
   Genes: MAHDIM_02605

Subsystem: tetrahydromethanopterin biosynthesis